Transport, extracellular in Loktanella vestfoldensis SMR4r
Subsystem of EMBL GEMs Loktanella vestfoldensis SMR4r, a genome-scale metabolic model of Loktanella vestfoldensis SMR4r. It holds 22 reactions and 12 genes.
The model file names no subsystems; reactions are grouped by the subsystem or pathway that their identifiers have in BiGG, VMH, KEGG or MetaCyc, so a group may be only a fragment of its pathway.

1. Acetaldehyde reversible transport
   Acetaldehyde [extracellular space] <-> Acetaldehyde [cytosol]
   Genes: none (spontaneous)

2. L alanine reversible transport via proton symport
   L-Alanine [extracellular space] + H+ [extracellular space] <-> L-Alanine [cytosol] + H+ [cytosol]
   Genes: WP_087206225.1

3. Alanine-Sodium symporter
   L-Alanine [extracellular space] + Sodium [extracellular space] -> L-Alanine [cytosol] + Sodium [cytosol]
   Genes: WP_087206225.1

4. Benzoate transport (diffusion)
   Benzoate [extracellular space] <-> Benzoate [cytosol]
   Genes: none (spontaneous)

5. Lysine/Cadaverine antiporter
   1,5-Diaminopentane [cytosol] + H+ [extracellular space] + L-Lysine [extracellular space] -> H+ [cytosol] + L-Lysine [cytosol] + 1,5-Diaminopentane [extracellular space]

6. Choline transport via proton symport
   Choline [extracellular space] + H+ [extracellular space] <-> Choline [cytosol] + H+ [cytosol]
   Genes: WP_087211074.1

7. Citrate transport via succinate antiport
   Succinate [cytosol] + Citrate [extracellular space] -> Citrate [cytosol] + Succinate [extracellular space]

8. CO2 transporter via diffusion
   CO2 [extracellular space] <-> CO2 [cytosol]
   Genes: none (spontaneous)

9. D lactate transport via proton symport
   H+ [extracellular space] + D-Lactate [extracellular space] <-> H+ [cytosol] + D-Lactate [cytosol]

10. Ethanolamine transport via diffusion  extracellular
   Ethanolamine [extracellular space] <-> Ethanolamine [cytosol]

11. Glycine reversible transport via proton symport
   Glycine [extracellular space] + H+ [extracellular space] <-> Glycine [cytosol] + H+ [cytosol]
   Genes: WP_087206225.1

12. H2O transport via diffusion
   H2O [extracellular space] <-> H2O [cytosol]
   Genes: none (spontaneous)

13. H2St
   Hydrogen sulfide [extracellular space] <-> Hydrogen sulfide [cytosol]
   Genes: none (spontaneous)

14. Potassium reversible transport  via proton symport
   H+ [extracellular space] + Potassium [extracellular space] -> H+ [cytosol] + Potassium [cytosol]
   Genes: WP_087206589.1 or WP_087206802.1

15. Lactose transport via proton symport
   H+ [extracellular space] + Lactose [extracellular space] <-> H+ [cytosol] + Lactose [cytosol]

16. Melibiose transport in via symport
   H+ [extracellular space] + Melibiose [extracellular space] -> H+ [cytosol] + Melibiose [cytosol]

17. Sodium proton antiporter  HNA is 11
   Sodium [cytosol] + H+ [extracellular space] -> H+ [cytosol] + Sodium [extracellular space]
   Genes: WP_087206917.1 or WP_087206919.1 or WP_087206921.1 or WP_087206923.1 or WP_087206925.1 or WP_087206927.1

18. Ammonia reversible transport
   Ammonium [extracellular space] <-> Ammonium [cytosol]
   Genes: none (spontaneous)

19. O2 transport  diffusion
   O2 [extracellular space] <-> O2 [cytosol]
   Genes: none (spontaneous)

20. Pyridoxine transport via diffusion
   Pyridoxine [extracellular space] <-> Pyridoxine [cytosol]

21. SO4t4 2
   2 Sodium [extracellular space] + Sulfate [extracellular space] -> 2 Sodium [cytosol] + Sulfate [cytosol]
   Genes: WP_087213356.1

22. Spermidine transport out via proton antiport
   Spermidine [cytosol] + H+ [extracellular space] -> H+ [cytosol] + Spermidine [extracellular space]
   Genes: WP_087208407.1

Genes: WP_087206225.1, WP_087211074.1, WP_087206589.1, WP_087206802.1, WP_087206917.1, WP_087206919.1, WP_087206921.1, WP_087206923.1, WP_087206925.1, WP_087206927.1, WP_087213356.1, WP_087208407.1